One subsystem of Generated by homology with MetaCyc database (JunGeng/Microbiota-D3), a genome-scale metabolic model of Lachnospiraceae bacterium: 5 reactions and 4 genes.

reaction | equation | compartment | EC | gene rule | PMID
dTDP kinase | ATP + dTDP => ADP + dTTP | system | 2.7.4.6 | WP_009256119.1 | -
CDP reductase | CDP + Red-Thioredoxin => dCDP + Ox-Thioredoxin + H2O | system | 1.17.4.1 | WP_009255624.1 | -
dCDP kinase | ATP + dCDP => ADP + dCTP | system | 2.7.4.6 | WP_009256119.1 | -
dCTP deaminase | dCTP + 2 H2O => ammonium + dUMP + diphosphate | system | 3.5.4.30 | WP_009254021.1 | -
dTMP synthase;thymidylate synthase;5,10-methylenetetrahydrofolate:dUMP C-methyltransferase | dUMP + (-)CH2H4folate => DIHYDROFOLATE-GLU-N + dTMP | system | 2.1.1.45 | WP_009250834.1 | -

Subsystem: pyrimidine deoxyribonucleotides de novo biosynthesis IV